One subsystem of Path2Models BMID000000141078, a genome-scale metabolic model of Sanguibacter keddieii (strain ATCC 51767 / DSM 10542 / NCFB 3025 / ST-74): 13 reactions and 9 genes.
The model assigns no subsystems; reactions are grouped by the KEGG pathway of their KEGG reaction, so a group may be only a fragment of its pathway. Arrows are two-way because the pipeline did not curate directions.

1. Acetyl-CoA:acetyl-CoA C-acetyltransferase, EC 2.3.1.16, 2.3.1.9
   CoA + acetoacetyl-CoA(4-) <=> 2 acetyl-CoA(4-)  (intracellular)
   Genes: Sked_34950

2. Succinyl-CoA:acetyl-CoA C-acyltransferase, EC 2.3.1.-, 2.3.1.16, 2.3.1.174
   CoA + 3-oxoadipyl-CoA(5-) <=> acetyl-CoA(4-) + succinyl-CoA(5-)  (intracellular)
   Genes: Sked_16370

3. acetaldehyde:NAD+ oxidoreductase (CoA-acetylating), EC 1.2.1.10
   H(+) + NADH(2-) + acetyl-CoA(4-) <=> CoA + acetaldehyde + NAD(+)  (intracellular)
   Genes: Sked_09620 or MetaCyc_GHD3_959_MONOMER

4. benzene,NADH:oxygene 1,2-oxidoreductase, EC 1.14.12.3
   H(+) + NADH(2-) + benzene + dioxygen <=> cis-1,2-dihydrobenzene-1,2-diol + NAD(+)  (intracellular)
   Genes: Sked_21930

5. 2-Hydroxymuconate semialdehyde:NAD+ 6-oxidoreductase, EC 1.2.1.-, 1.2.1.32, 1.2.1.85
   2-Hydroxymuconate semialdehyde + H2O + NAD(+) <=> H(+) + NADH(2-) + (3E)-2-oxohex-3-enedioate  (intracellular)
   Genes: MetaCyc_GHD3_1338_MONOMER

6. 4-Oxalocrotonate carboxy-lyase, EC 4.1.1.77
   H(+) + (3E)-2-oxohex-3-enedioate <=> CO(2) + 2-Hydroxy-2,4-pentadienoate  (intracellular)

7. R02601, EC 4.2.1.-, 4.2.1.80
   H2O + 2-Hydroxy-2,4-pentadienoate <=> 4-hydroxy-2-oxopentanoate  (intracellular)
   Genes: MetaCyc_GHD3_1096_MONOMER

8. 4-Carboxymuconolactone carboxy-lyase, EC 4.1.1.44
   H(+) + 2-(carboxylatomethyl)-5-oxo-2,5-dihydro-2-furoate(2-) <=> CO(2) + 5-oxo-4,5-dihydro-2-furylacetate  (intracellular)

9. 4-carboxymethylbut-3-en-4-olide enol-lactonohydrolase, EC 3.1.1.24
   H2O + 5-oxo-4,5-dihydro-2-furylacetate <=> H(+) + 3-oxoadipate  (intracellular)

10. 2-Carboxy-2,5-dihydro-5-oxofuran-2-acetate lyase (decyclizing), EC 5.5.1.2
   H(+) + 3-carboxy-cis,cis-muconate(3-) <=> 2-(carboxylatomethyl)-5-oxo-2,5-dihydro-2-furoate(2-)  (intracellular)

11. 3-carboxy-2,5-dihydro-5-oxofuran-2-acetate lyase (decyclizing), EC 5.5.1.5
   3-carboxy-cis,cis-muconate(3-) <=> 2-(carboxylatomethyl)-5-oxo-2,5-dihydrofuran-2-ide-3-carboxylate  (intracellular)
   Genes: MetaCyc_GHD3_3188_MONOMER

12. Protocatechuate:oxygen 3,4-oxidoreductase (decyclizing), EC 1.13.11.3
   2 H(+) + 3-carboxy-cis,cis-muconate(3-) <=> 3,4-dihydroxybenzoate + dioxygen  (intracellular)
   Genes: MetaCyc_GHD3_1643_MONOMER

13. benzoate:CoA ligase (AMP-forming), EC 6.2.1.25
   diphosphate(3-) + AMP + benzoyl-CoA <=> CoA + benzoate + ATP  (intracellular)

Genes: Sked_34950, Sked_16370, Sked_09620, MetaCyc_GHD3_959_MONOMER, Sked_21930, MetaCyc_GHD3_1096_MONOMER, MetaCyc_GHD3_1338_MONOMER, MetaCyc_GHD3_3188_MONOMER, MetaCyc_GHD3_1643_MONOMER

Subsystem: Benzoate degradation